A KEGG organism pathway
Organism: Streptococcus uberis (Prokaryotes > Bacteria > Bacilli > Streptococcus)
The steps and any description are KEGG's general ones. This genome's genes are matched to them by orthology.

Reaction sequence 1:
1. alpha-D-Glucose => alpha-D-Glucose 6-phosphate. ATP + alpha-D-Glucose <=> ADP + alpha-D-Glucose 6-phosphate (R01786, EC 2.7.1.2). Catalysed by glucokinase: glkA (SUB1298).
2. alpha-D-Glucose 6-phosphate <=> D-Fructose 6-phosphate (R13199, EC 5.3.1.9). Catalysed by glucose-6-phosphate isomerase: pgi (SUB1706).
3. D-Fructose 6-phosphate => D-Fructose 1,6-bisphosphate. ATP + D-Fructose 6-phosphate <=> ADP + D-Fructose 1,6-bisphosphate (R00756, EC 2.7.1.11). Catalysed by 6-phosphofructokinase 1: pfk (SUB1001).
4. D-Fructose 1,6-bisphosphate <=> Glycerone phosphate + D-Glyceraldehyde 3-phosphate (R01068, EC 4.1.2.13). Catalysed by fructose-bisphosphate aldolase, class II: fba (SUB0330).
5. Glycerone phosphate <=> D-Glyceraldehyde 3-phosphate. D-Glyceraldehyde 3-phosphate <=> Glycerone phosphate (R01015, EC 5.3.1.1). Catalysed by triosephosphate isomerase (TIM): tpi (SUB0605).
6. D-Glyceraldehyde 3-phosphate <=> 3-Phospho-D-glyceroyl phosphate. D-Glyceraldehyde 3-phosphate + Orthophosphate + NAD+ <=> 3-Phospho-D-glyceroyl phosphate + NADH + H+ (R01061, EC 1.2.1.12). Catalysed by glyceraldehyde 3-phosphate dehydrogenase (phosphorylating): plr (SUB1630).
7. 3-Phospho-D-glyceroyl phosphate <=> 3-Phospho-D-glycerate. ATP + 3-Phospho-D-glycerate <=> ADP + 3-Phospho-D-glyceroyl phosphate (R01512, EC 2.7.2.3). Catalysed by phosphoglycerate kinase: pgk (SUB1629).
8. 3-Phospho-D-glycerate <=> 2-Phospho-D-glycerate. 2-Phospho-D-glycerate <=> 3-Phospho-D-glycerate (R01518, EC 5.4.2.11). Catalysed by 2,3-bisphosphoglycerate-dependent phosphoglycerate mutase: gpmA (SUB1263).
9. 2-Phospho-D-glycerate <=> Phosphoenolpyruvate. 2-Phospho-D-glycerate <=> Phosphoenolpyruvate + H2O (R00658, EC 4.2.1.11). Catalysed by enolase 1/2/3: eno (SUB0655).
10. Phosphoenolpyruvate => Pyruvate. ATP + Pyruvate <=> ADP + Phosphoenolpyruvate (R00200, EC 2.7.1.40). Catalysed by pyruvate kinase: pyk (SUB1000).

Reaction sequence 2:
1. D-Fructose 6-phosphate + D-Glyceraldehyde 3-phosphate <=> D-Erythrose 4-phosphate + D-Xylulose 5-phosphate (R01067, EC 2.2.1.1). Catalysed by transketolase: tkt2 (SUB0291), tkt1 (SUB1427), SUB1757, SUB1758.
2. D-Erythrose 4-phosphate + D-Fructose 6-phosphate <=> Sedoheptulose 7-phosphate + D-Glyceraldehyde 3-phosphate. Sedoheptulose 7-phosphate + D-Glyceraldehyde 3-phosphate <=> D-Erythrose 4-phosphate + D-Fructose 6-phosphate (R08575, EC 2.2.1.2). Catalysed by transaldolase: fsaA (SUB0161), tal2 (SUB0290), tal1 (SUB1428).
3. Sedoheptulose 7-phosphate + D-Glyceraldehyde 3-phosphate <=> D-Ribose 5-phosphate + D-Xylulose 5-phosphate (R01641, EC 2.2.1.1). Catalysed by transketolase: tkt2, tkt1, SUB1757, SUB1758.
4. D-Xylulose 5-phosphate <=> D-Ribulose 5-phosphate. D-Ribulose 5-phosphate <=> D-Xylulose 5-phosphate (R01529, EC 5.1.3.1). Catalysed by ribulose-phosphate 3-epimerase: RPE (SUB0285), rpe (SUB1640).
5. D-Ribulose 5-phosphate <=> D-Ribose 5-phosphate. D-Ribose 5-phosphate <=> D-Ribulose 5-phosphate (R01056, EC 5.3.1.6). Catalysed by ribose 5-phosphate isomerase A: rpiA (SUB1050).

Reaction sequence 3:
1. 3-Phospho-D-glycerate => 3-Phosphonooxypyruvate. 3-Phospho-D-glycerate + NAD+ <=> 3-Phosphonooxypyruvate + NADH + H+ (R01513, EC 1.1.1.95). Catalysed by D-3-phosphoglycerate dehydrogenase / 2-oxoglutarate reductase: SUB0447.
2. 3-Phosphonooxypyruvate => O-Phospho-L-serine. O-Phospho-L-serine + 2-Oxoglutarate <=> 3-Phosphonooxypyruvate + L-Glutamate (R04173, EC 2.6.1.52). Catalysed by phosphoserine aminotransferase: serC (SUB0445).
3. O-Phospho-L-serine => L-Serine. O-Phospho-L-serine + H2O <=> L-Serine + Orthophosphate (R00582, EC 3.1.3.3). Catalysed by phosphoserine phosphatase: SUB0651.

Reaction sequence 4:
1. L-Serine => O-Acetyl-L-serine. L-Serine + Acetyl-CoA <=> O-Acetyl-L-serine + CoA (R00586, EC 2.3.1.30). Catalysed by serine O-acetyltransferase: cysE (SUB0269), SUB1030.
2. O-Acetyl-L-serine + Hydrogen sulfide => L-Cysteine. O-Acetyl-L-serine + Hydrogen sulfide <=> L-Cysteine + Acetate (R00897, EC 2.5.1.47). Catalysed by cysteine synthase: cysM (SUB1379).

Reaction sequence 5:
1. Acetyl-CoA <=> Acetyl phosphate. Acetyl-CoA + Orthophosphate <=> CoA + Acetyl phosphate (R00230, EC 2.3.1.8). Catalysed by phosphate acetyltransferase: pta (SUB0855).
2. Acetyl phosphate <=> Acetate. ATP + Acetate <=> ADP + Acetyl phosphate (R00315, EC 2.7.2.1). Catalysed by acetate kinase: ackA (SUB0126).

Reaction sequence 6 (genes listed for only part of it):
1. beta-D-Glucose 6-phosphate => D-Glucono-1,5-lactone 6-phosphate. Reaction R02736 or R10907. No gene is listed for this step.
2. D-Glucono-1,5-lactone 6-phosphate => 6-Phospho-D-gluconate. D-Glucono-1,5-lactone 6-phosphate + H2O <=> 6-Phospho-D-gluconate (R02035, EC 3.1.1.31). Catalysed by 6-phosphogluconolactonase: SUB1117.
3. 6-Phospho-D-gluconate => D-Ribulose 5-phosphate. 6-Phospho-D-gluconate + NADP+ <=> D-Ribulose 5-phosphate + CO2 + NADPH + H+ (R01528, EC 1.1.1.44). Catalysed by 6-phosphogluconate dehydrogenase: SUB0199. Alternatively: 6-Phospho-D-gluconate + NAD+ <=> D-Ribulose 5-phosphate + CO2 + NADH + H+ (R10221, EC 1.1.1.343). Catalysed by 6-phosphogluconate dehydrogenase: SUB0199.
4. D-Ribulose 5-phosphate <=> D-Xylulose 5-phosphate. Reaction R01529 (RPE, rpe), as in step 4 of reaction sequence 2.
5. From the product of step 3: D-Ribulose 5-phosphate <=> D-Ribose 5-phosphate. Reaction R01056 (rpiA), as in step 5 of reaction sequence 2.
6. D-Ribose 5-phosphate + D-Xylulose 5-phosphate <=> Sedoheptulose 7-phosphate + D-Glyceraldehyde 3-phosphate. Reaction R01641 (tkt2, tkt1, SUB1757, SUB1758), as in step 3 of reaction sequence 2.
7. Sedoheptulose 7-phosphate + D-Glyceraldehyde 3-phosphate <=> D-Erythrose 4-phosphate + D-Fructose 6-phosphate. Reaction R08575 (fsaA, tal2, tal1), as in step 2 of reaction sequence 2.
8. D-Erythrose 4-phosphate + D-Xylulose 5-phosphate <=> D-Fructose 6-phosphate + D-Glyceraldehyde 3-phosphate. Reaction R01067 (tkt2, tkt1, SUB1757, SUB1758), as in step 1 of reaction sequence 2.
9. D-Fructose 6-phosphate <=> alpha-D-Glucose 6-phosphate. Reaction R13199 (pgi), as in step 2 of reaction sequence 1.
10. alpha-D-Glucose 6-phosphate <=> beta-D-Glucose 6-phosphate (R02739, EC 5.3.1.9). Catalysed by glucose-6-phosphate isomerase: pgi.

Reaction sequence 7 (genes listed for only part of it):
1. D-Gluconic acid => 2-Dehydro-3-deoxy-D-gluconate. Reaction R01538. No gene is listed for this step.
2. 2-Dehydro-3-deoxy-D-gluconate => 2-Dehydro-3-deoxy-6-phospho-D-gluconate. ATP + 2-Dehydro-3-deoxy-D-gluconate <=> ADP + 2-Dehydro-3-deoxy-6-phospho-D-gluconate (R01541, EC 2.7.1.45). Catalysed by 2-dehydro-3-deoxygluconokinase: SUB1207, SUB1602.
3. 2-Dehydro-3-deoxy-6-phospho-D-gluconate <=> D-Glyceraldehyde 3-phosphate + Pyruvate (R05605, EC 4.1.2.14). Catalysed by 2-dehydro-3-deoxyphosphogluconate aldolase / (4S)-4-hydroxy-2-oxoglutarate aldolase: dgoA (SUB1204), kgdA (SUB1601).
4. D-Glyceraldehyde 3-phosphate <=> 3-Phospho-D-glyceroyl phosphate. Reaction R01061 (plr), as in step 6 of reaction sequence 1.
5. 3-Phospho-D-glyceroyl phosphate <=> 3-Phospho-D-glycerate. Reaction R01512 (pgk), as in step 7 of reaction sequence 1.

Reaction sequence 8 (genes listed for only part of it):
1. Phosphoenolpyruvate => Oxaloacetate. Orthophosphate + Oxaloacetate <=> H2O + Phosphoenolpyruvate + CO2 (R00345, EC 4.1.1.31). Catalysed by phosphoenolpyruvate carboxylase: ppc (SUB0602).
2. Oxaloacetate <=> L-Aspartate. Reaction R00355. No gene is listed for this step.
3. L-Aspartate <=> Oxaloacetate. Reaction R00355. No gene is listed for this step.
4. Oxaloacetate => Phosphoenolpyruvate. ATP + Oxaloacetate <=> ADP + Phosphoenolpyruvate + CO2 (R00341, EC 4.1.1.49). Catalysed by phosphoenolpyruvate carboxykinase (ATP): SUB1583.

Further reactions:
- Acetyl-CoA => Malonyl-CoA. ATP + Acetyl-CoA + HCO3- <=> ADP + Orthophosphate + Malonyl-CoA (R00742, EC 6.4.1.2). Catalysed by acetyl-CoA carboxylase, biotin carboxylase subunit: accC (SUB1492); acetyl-CoA carboxylase carboxyl transferase subunit alpha: accA (SUB1490); acetyl-CoA carboxylase carboxyl transferase subunit beta: accD (SUB1491); acetyl-CoA carboxylase biotin carboxyl carrier protein: fabE (SUB1494).
- Acetoacetyl-CoA <=> Acetyl-CoA. 2 Acetyl-CoA <=> CoA + Acetoacetyl-CoA (R00238, EC 2.3.1.9). Catalysed by acetyl-CoA C-acetyltransferase: atoB2 (SUB1394), thlA (SUB1804).
- D-Erythrose 4-phosphate + Glycerone phosphate => Sedoheptulose 1,7-bisphosphate. Sedoheptulose 1,7-bisphosphate <=> Glycerone phosphate + D-Erythrose 4-phosphate (R01829, EC 4.1.2.13). Catalysed by fructose-bisphosphate aldolase, class II: fba.
- Pyruvate => Phosphoenolpyruvate. ATP + Pyruvate + Orthophosphate <=> AMP + Phosphoenolpyruvate + Diphosphate (R00206, EC 2.7.9.1). Catalysed by pyruvate, orthophosphate dikinase: ppdK (SUB1519).
- Glycine => L-Serine. 5,10-Methylenetetrahydrofolate + Glycine + H2O <=> Tetrahydrofolate + L-Serine (R00945, EC 2.1.2.1). Catalysed by glycine hydroxymethyltransferase: glyA (SUB0874).
- Glycine => Ammonia. Glycine + Tetrahydrofolate + NAD+ <=> 5,10-Methylenetetrahydrofolate + Ammonia + CO2 + NADH + H+ (R01221, EC 1.4.1.27). Catalysed by dihydrolipoyl dehydrogenase: acoL (SUB1100).
- (S)-Malate <=> Pyruvate. (S)-Malate + NAD+ <=> Pyruvate + CO2 + NADH + H+ (R00214, EC 1.1.1.38). Catalysed by malate dehydrogenase (oxaloacetate-decarboxylating): SUB0825.
- Formate + Tetrahydrofolate => 10-Formyltetrahydrofolate. Tetrahydrofolate + Formate + ATP <=> ADP + Orthophosphate + 10-Formyltetrahydrofolate (R00943, EC 6.3.4.3). Catalysed by formate--tetrahydrofolate ligase: fhs1 (SUB0942).
- 10-Formyltetrahydrofolate => 5,10-Methenyltetrahydrofolate. 5,10-Methenyltetrahydrofolate + H2O <=> 10-Formyltetrahydrofolate + H+ (R01655, EC 3.5.4.9). Catalysed by methylenetetrahydrofolate dehydrogenase (NADP+) / methenyltetrahydrofolate cyclohydrolase: folD (SUB1277).
- 5,10-Methenyltetrahydrofolate => 5,10-Methylenetetrahydrofolate. 5,10-Methylenetetrahydrofolate + NADP+ <=> 5,10-Methenyltetrahydrofolate + NADPH (R01220, EC 1.5.1.5). Catalysed by methylenetetrahydrofolate dehydrogenase (NADP+) / methenyltetrahydrofolate cyclohydrolase: folD.
- D-arabino-Hex-3-ulose 6-phosphate <=> D-Fructose 6-phosphate (R05339, EC 5.3.1.27). Catalysed by 6-phospho-3-hexuloisomerase: SUB0286.
- Dihydrolipoylprotein => Lipoylprotein. Dihydrolipoylprotein + NAD+ <=> Lipoylprotein + NADH + H+ (R03815, EC 1.8.1.4). Catalysed by dihydrolipoyl dehydrogenase: acoL.
- D-Ribose 5-phosphate <=> 5-Phospho-alpha-D-ribose 1-diphosphate. ATP + D-Ribose 5-phosphate <=> AMP + 5-Phospho-alpha-D-ribose 1-diphosphate (R01049, EC 2.7.6.1). Catalysed by ribose-phosphate pyrophosphokinase: prsA1 (SUB0020), prsA2 (SUB0850).
- Pyruvate => Acetyl-CoA. Pyruvate + CoA + NAD+ <=> Acetyl-CoA + CO2 + NADH + H+ (R00209, EC 1.2.1.104). Catalysed by pyruvate dehydrogenase E1 component subunit alpha: pdhA (SUB1103); pyruvate dehydrogenase E1 component subunit beta: pdhB (SUB1102); dihydrolipoyl dehydrogenase: acoL; pyruvate dehydrogenase E2 component (dihydrolipoyllysine-residue acetyltransferase): pdhC (SUB1101).
- (S)-3-Hydroxybutanoyl-CoA <=> Acetoacetyl-CoA. (S)-3-Hydroxybutanoyl-CoA + NADP+ <=> Acetoacetyl-CoA + NADPH + H+ (R01976, EC 1.1.1.157). Catalysed by 3-hydroxybutyryl-CoA dehydrogenase: hbd (SUB1806).
- D-Glyceraldehyde 3-phosphate => 3-Phospho-D-glycerate. D-Glyceraldehyde 3-phosphate + NADP+ + H2O <=> 3-Phospho-D-glycerate + NADPH + H+ (R01058, EC 1.2.1.9). Catalysed by glyceraldehyde-3-phosphate dehydrogenase (NADP+): gapN (SUB1220).
- 2-Oxoglutarate => Succinyl-CoA. 2-Oxoglutarate + CoA + NAD+ <=> Succinyl-CoA + CO2 + NADH + H+ (R08549, EC 1.2.1.105). Catalysed by dihydrolipoyl dehydrogenase: acoL.
- alpha-D-Glucose 6-phosphate <=> beta-D-Fructose 6-phosphate (R02740, EC 5.3.1.9). Catalysed by glucose-6-phosphate isomerase: pgi.
- L-Serine => Ammonia + Pyruvate. L-Serine <=> Pyruvate + Ammonia (R00220, EC 4.3.1.17). Catalysed by L-serine dehydratase: sdhB (SUB1848), sdhA (SUB1849).
- Ammonia => Carbamoyl phosphate. ATP + Ammonia + HCO3- <=> ADP + Carbamoyl phosphate + H2O (R00150, EC 2.7.2.2). Catalysed by carbamate kinase: arcC (SUB1324).
- D-Gluconic acid => 6-Phospho-D-gluconate. ATP + D-Gluconic acid <=> ADP + 6-Phospho-D-gluconate (R01737, EC 2.7.1.12). Catalysed by gluconokinase: SUB0201.

Name of this pathway: Carbon metabolism - Streptococcus uberis
KEGG pathway sub01200
Class: Pathway map

Carbon metabolism is the most basic aspect of life. This map presents an overall view of central carbon metabolism, where the number of carbons is shown for each compound denoted by a circle, excluding a cofactor (CoA, CoM, THF, or THMPT) that is replaced by an asterisk. The map contains carbon utilization pathways of glycolysis (map00010), pentose phosphate pathway (map00030), and citrate cycle (map00020), and six known carbon fixation pathways (map00710 and map00720) as well as some pathways of methane metabolism (map00680). The six carbon fixation pathways are: (1) reductive pentose phosphate cycle (Calvin cycle) in plants and cyanobacteria that perform oxygenic photosynthesis, (2) reductive citrate cycle in photosynthetic green sulfur bacteria and some chemolithoautotrophs, (3) 3-hydroxypropionate bi-cycle in photosynthetic green nonsulfur bacteria, two variants of 4-hydroxybutyrate pathways in Crenarchaeota called (4) hydroxypropionate-hydroxybutyrate cycle and (5) dicarboxylate-hydroxybutyrate cycle, and (6) reductive acetyl-CoA pathway in methanogenic bacteria.

Modules complete in this genome:
- Serine biosynthesis, glycerate-3P => serine (M00020)
- Cysteine biosynthesis, serine => cysteine (M00021)
- Glycolysis, core module involving three-carbon compounds (M00002)
- PRPP biosynthesis, ribose-5P => PRPP (M00005)
- Glycolysis (Embden-Meyerhof pathway), glucose => pyruvate (M00001)
- Pentose phosphate pathway, non-oxidative phase, fructose-6P => ribose-5P (M00007)
- Phosphate acetyltransferase-acetate kinase pathway, acetyl-CoA => acetate (M00579)
- Pyruvate oxidation, pyruvate => acetyl-CoA (M00307)
